Path2Models BMID000000141052: Butirosin and neomycin biosynthesis
Organism: Escherichia coli (strain ATCC 55124 / KO11)
3 reactions and 7 genes.
The model assigns no subsystems; reactions are grouped by the KEGG pathway of their KEGG reaction, so a group may be only a fragment of its pathway. Arrows are two-way because the pipeline did not curate directions.

reaction | equation | compartment | EC | gene rule | PMID
ATP:D-glucose 6-phosphotransferase | H(+) + beta-D-glucose 6-phosphate(2-) + ADP <-> ATP + D-glucopyranose | intracellular | 2.7.1.1, 2.7.1.2 | EKO11_1330 | -
FMNH2:NADP+ oxidoreductase | 2 H(+) + flavin mononucleotide + NADPH <-> FMNH2 + NADP(+) | intracellular | 1.5.1.-, 1.5.1.29, 1.5.1.38, 1.5.1.39 | EKO11_2893 or EKO11_4515 or MetaCyc_GI1Q_2943_MONOMER or MetaCyc_GI1Q_4746_MONOMER | -
FMNH2:NAD+ oxidoreductase | 2 H(+) + NADH(2-) + flavin mononucleotide <-> FMNH2 + NAD(+) | intracellular | 1.5.1.-, 1.5.1.29, 1.5.1.39, 1.5.1.41, 1.5.1.42 | EKO11_4515 or EKO11_2893 or MetaCyc_GI1Q_650_MONOMER or MetaCyc_GI1Q_2168_MONOMER | -

Genes: EKO11_1330, EKO11_2893, EKO11_4515, MetaCyc_GI1Q_2943_MONOMER, MetaCyc_GI1Q_4746_MONOMER, MetaCyc_GI1Q_650_MONOMER, MetaCyc_GI1Q_2168_MONOMER